One subsystem of EMBL GEMs Ardenticatena maritima 110S, a genome-scale metabolic model of Ardenticatena maritima 110S: 17 reactions and 15 genes.
The model file names no subsystems; reactions are grouped by the subsystem or pathway that their identifiers have in BiGG, VMH, KEGG or MetaCyc, so a group may be only a fragment of its pathway.

- H2O + (S)-3-Hydroxyisobutyryl-CoA -> CoA + H+ + 3-Hydroxy-2-methylpropanoate in the cytosol. 3-hydroxyisobutyryl-CoA hydrolase (EC 3.1.2.4), no gene assigned.
- 2-Oxobutanoate + H+ + Pyruvate -> (S)-2-Aceto-2-hydroxybutanoate + CO2 in the cytosol. 2-aceto-2-hydroxybutanoate synthase (EC 2.2.1.6), encoded by WP_054493899.1 and WP_054493900.1.
- (S)-2-Aceto-2-hydroxybutanoate + H+ + NADPH <-> (R)-2,3-Dihydroxy-3-methylpentanoate + NADP+ in the cytosol. Ketol-acid reductoisomerase (2-Acetolactate) (EC 1.1.1.86), encoded by WP_054493901.1.
- (R)-2,3-Dihydroxy-3-methylpentanoate -> (S)-3-Methyl-2-oxopentanoate + H2O in the cytosol. Dihydroxy-acid dehydratase (2,3-dihydroxy-3-methylpentanoate) (EC 4.2.1.9), encoded by WP_054491759.1 or WP_054492973.1.
- 2-Oxoglutarate + L-Isoleucine <-> (S)-3-Methyl-2-oxopentanoate + L-Glutamate in the cytosol. Isoleucine transaminase (EC 2.6.1.42), encoded by WP_054491758.1 or WP_054493103.1.
- 2-Oxoglutarate + L-Leucine <-> 4-Methyl-2-oxopentanoate + L-Glutamate in the cytosol. Leucine transaminase (EC 2.6.1.67), encoded by WP_054493103.1.
- 4-Methyl-2-oxopentanoate + L-Glutamate -> 2-Oxoglutarate + L-Leucine in the cytosol. Leucine transaminase (irreversible) (EC 2.6.1.67), encoded by WP_054491758.1.
- 2-Oxoglutarate + L-Valine <-> 3-Methyl-2-oxobutanoate + L-Glutamate in the cytosol. Valine transaminase (EC 2.6.1.6), encoded by WP_054491758.1 or WP_054493103.1.
- 3-Methyl-2-oxobutanoate + Acetyl-CoA + H2O -> 3-Carboxy-3-hydroxy-4-methylpentanoate + CoA + H+ in the cytosol. 2-isopropylmalate synthase (EC 2.3.3.13), encoded by WP_054493904.1 or WP_082374416.1.
- 2-Isopropylmaleate + H2O <-> 3-Carboxy-3-hydroxy-4-methylpentanoate in the cytosol. 2-isopropylmalate hydratase (EC 4.2.1.33), encoded by (WP_054493793.1 and WP_054493903.1) or (WP_054493794.1 and WP_054493903.1) or (WP_054493903.1 and WP_054493909.1).
- H+ + 2 Pyruvate -> (S)-2-Acetolactate + CO2 in the cytosol. Acetolactate synthase (EC 2.2.1.6), encoded by WP_054493899.1 and WP_054493900.1.
- (R)-2,3-Dihydroxy-3-methylbutanoate + NADP+ <-> (S)-2-Acetolactate + H+ + NADPH in the cytosol. Ketol-acid reductoisomerase (2,3-dihydroxy-3-methylbutanoate) (EC 1.1.1.86), encoded by WP_054493901.1.
- O2 + 2 Isobutyryl-CoA -> 2 H2O + 2 2-Methylprop-2-enoyl-CoA in the cytosol. Acyl CoA dehydrogenase  isobutyryl CoA (EC 1.3.99.2), encoded by WP_054494144.1.
- (R)-2,3-Dihydroxy-3-methylbutanoate -> 3-Methyl-2-oxobutanoate + H2O in the cytosol. Dihydroxy-acid dehydratase (2,3-dihydroxy-3-methylbutanoate) (EC 4.2.1.9), encoded by WP_054491759.1 or WP_054492973.1.
- 3-Carboxy-2-hydroxy-4-methylpentanoate + NAD+ -> 3-Carboxy-4-methyl-2-oxopentanoate + H+ + NADH in the cytosol. 3-isopropylmalate dehydrogenase (EC 1.1.1.85), encoded by WP_054493910.1.
- 3-Carboxy-4-methyl-2-oxopentanoate + H+ -> 4-Methyl-2-oxopentanoate + CO2 in the cytosol. 2-Oxo-4-methyl-3-carboxypentanoate decarboxylation (EC 1.1.1.85), spontaneous (no gene).
- 3-Carboxy-2-hydroxy-4-methylpentanoate <-> 2-Isopropylmaleate + H2O in the cytosol. 3-isopropylmalate dehydratase (EC 4.2.1.33), encoded by (WP_054493793.1 and WP_054493903.1) or (WP_054493794.1 and WP_054493903.1) or (WP_054493903.1 and WP_054493909.1).

Subsystem: Valine, leucine, and isoleucine metabolism